AGORA2 Helicobacter pylori Hp P 28b: Drug metabolism
Organism: Helicobacter pylori Hp P 28b
4 reactions and 1 gene.
Reactions are grouped by the subsystem they have in other AGORA2 strains.

1. Chloramphenicol Microbiota nitroreduction
   Chloramphenicol + proton + Nicotinamide adenine dinucleotide phosphate - reduced <=> Water + Nicotinamide adenine dinucleotide phosphate + Nitrosochloramphenicol  (cytoplasm)
   Genes: 992114.3.605.peg

2. Cytochrome Cbb3 oxidase (Ubiquinol), periplasmatic
   4 proton [cytoplasm] + 0.5 O2 [cytoplasm] + Ubiquinol-8 [cytoplasm] => Water [cytoplasm] + 4 proton [periplasm] + Ubiquinone-8 [cytoplasm]

3. Clonazepam Microbiota nitroreduction
   Clonazepam + 3 proton + 3 Nicotinamide adenine dinucleotide phosphate - reduced <=> 7-Aminoclonazepam + 2 Water + 3 Nicotinamide adenine dinucleotide phosphate  (cytoplasm)
   Genes: 992114.3.605.peg

4. Nitrazepam Microbiota nitroreduction
   3 proton + 3 Nicotinamide adenine dinucleotide phosphate - reduced + Nitrazepam, Benzalin, Neozepam <=> 7-Amino Nitrozepam + 2 Water + 3 Nicotinamide adenine dinucleotide phosphate  (cytoplasm)
   Genes: 992114.3.605.peg